Model Exported from COBRA Toolbox (emilpaulitz/PCM): terpenoid backbone biosynthesis
Organism: Arabidopsis thaliana
19 reactions and 31 genes.

1. isopentenyl-diphosphate Delta3-Delta2-isomerase (R01123), EC 5.3.3.2
   [PR0101] Isopentenyl_diphosphate <-> Dimethylallyl_diphosphate  (chloroplast)
   Genes: lcl_NW_006238999.1_prot_XP_006345824.1_9714

2. dimethylallyltranstransferase_d0 (DMAT_h), EC 2.5.1.1
   [PR0101] Isopentenyl_diphosphate + Dimethylallyl_diphosphate -> Diphosphate, Pyrophosphate + Geranyl_diphosphate  (chloroplast)

3. 2-C-methyl-D-erythritol 4-phosphate cytidylyltransferase (MEPCT_h), EC 2.7.7.60
   Cytidine triphosphate + H+, proton + 2-C-Methyl-D-erythritol_4-phosphate <-> Diphosphate, Pyrophosphate + 4-Cytidine_5-diphospho-2-C-methyl-D-erythritol  (chloroplast)
   Genes: LOC102588399

4. geranylgeranyl pyrophosphate synthetase d0 (GPPS_h), EC 2.5.1.29
   [PR0101] Isopentenyl_diphosphate + [PR010301] trans_trans-Farnesyl_diphosphate <-> Diphosphate, Pyrophosphate + Geranylgeranyl_diphosphate  (chloroplast)

5. geranylgeranyl reductase (R02063), EC 1.3.1.83
   3 NADPH + 3 H+, proton + Geranylgeranyl_diphosphate -> 3 NADP+ + [PR010401] Phytyl_diphosphate  (chloroplast)
   Genes: LOC102598599 or lcl_NW_006239421.1_prot_XP_006364592.1_33206

6. geranylgeranyl-diphosphate:isopentenyl-diphosphate transtransferase (R07475), EC 2.5.1.81
   3 H+, proton + [PR0101] Isopentenyl_diphosphate + Geranylgeranyl_diphosphate -> Diphosphate, Pyrophosphate + all-trans-Pentaprenyl diphosphate  (chloroplast)
   Genes: A0A0U3BRC5
   Note: Imported from aragem model, gpr from Uniprot

7. geranylgeranyl-diphosphate:isopentenyl-diphosphate transferase (adding 2 isopentenyl units) (R09246), EC 2.5.1.82
   3 H+, proton + 2 [PR0101] Isopentenyl_diphosphate + Geranylgeranyl_diphosphate -> 2 Diphosphate, Pyrophosphate + all-trans-Hexaprenyl diphosphate  (chloroplast)
   Genes: GRMZM2G112728_T05.CDS or GRMZM2G163809_T05.CDS or GRMZM2G112728_T03.CDS or GRMZM2G115077_T01.CDS or GRMZM2G112728_T01.CDS or GRMZM2G163809_T03.CDS or GRMZM2G163809_T06.CDS or GRMZM2G112728_T06.CDS or GRMZM2G112728_T04.CDS or GRMZM2G163809_T04.CDS or GRMZM2G112728_T02.CDS or GRMZM2G163809_T01.CDS or GRMZM2G163809_T02.CDS
   Note: Evidence and GPR from Uniprot or BRENDA

8. CDP-ME_kinase (CDPMEK_h), EC 2.7.1.148
   Adenosine 5-triphosphate + 4-Cytidine_5-diphospho-2-C-methyl-D-erythritol -> Adenosine 5-diphosphate + H+, proton + 2-Phospho-4-cytidine_5-diphospho-2-C-methyl-D-erythritol  (chloroplast)
   Genes: LOC102601451

9. dimethylallyl diphosphate:ferredoxin oxidoreductase (R08210), EC 1.17.7.4
   2 H+, proton + 2 Reduced ferredoxin + [PR0101] 1-Hydroxy-2-methyl-2-butenyl_4-diphosphate -> H2O, water + 2 Oxidized ferredoxin + Dimethylallyl_diphosphate  (chloroplast)

10. dimethylallyl-diphosphate diphosphate-lyase (isoprene-forming) (R08199), EC 4.2.3.27
   Dimethylallyl_diphosphate -> Diphosphate, Pyrophosphate + Isoprene  (chloroplast)
   Genes: Q50L36
   Note: Evidence and GPR from Uniprot or BRENDA

11. 1-deoxy-D-xylulose-5-phosphate_synthase (DXS_h), EC 2.2.1.7
   Pyruvate + H+, proton + Glyceraldehyde 3-phosphate -> CO2, carbon dioxide + 1-Deoxy-D-xylulose_5-phosphate  (chloroplast)
   Genes: LOC102598525 or lcl_NW_006239163.1_prot_NP_001275130.1_23738

12. 1-deoxy-D-xylulose-5-phosphate_isomeroreductase (DXPRI_h), EC 1.1.1.267
   NADP+ + 2-C-Methyl-D-erythritol_4-phosphate <-> NADPH + H+, proton + 1-Deoxy-D-xylulose_5-phosphate  (chloroplast)
   Genes: LOC102596520 or lcl_NW_006238987.1_prot_XP_006345056.1_8749

13. (E)-4-hydroxy-3-methylbut-2-enyl-diphosphate synthase (HMEPS_h), EC 1.17.7.1
   H+, proton + 2 Reduced ferredoxin + 2-C-Methyl-D-erythritol 2 4-cyclodiphosphate -> H2O, water + 2 Oxidized ferredoxin + [PR0101] 1-Hydroxy-2-methyl-2-butenyl_4-diphosphate  (chloroplast)
   Genes: LOC102591285 or lcl_NW_006238943.1_prot_XP_006340201.1_2811 or lcl_NW_006238943.1_prot_XP_015170680.1_2812

14. geranyl-diphosphate:isopentenyl-diphosphate transtransferase (adding 7 isopentenyl units) (R09250), EC 2.5.1.84
   3 H+, proton + 7 [PR0101] Isopentenyl_diphosphate + Geranyl_diphosphate -> 7 Diphosphate, Pyrophosphate + all-trans-Nonaprenyl diphosphate  (chloroplast)
   Genes: Os05g0582300 or Os12g0271700
   Note: Imported from aragem model, gpr from Uniprot

15. (2E,6E)-farnesyl-diphosphate:isopentenyl-diphosphate farnesyltranstransferase (adding 3 isopentenyl units) (R09245), EC 2.5.1.83
   3 H+, proton + 3 [PR0101] Isopentenyl_diphosphate + [PR010301] trans_trans-Farnesyl_diphosphate -> 3 Diphosphate, Pyrophosphate + all-trans-Hexaprenyl diphosphate  (chloroplast)
   Genes: GRMZM2G112728_T05.CDS or GRMZM2G163809_T05.CDS or GRMZM2G112728_T03.CDS or GRMZM2G115077_T01.CDS or GRMZM2G112728_T01.CDS or GRMZM2G163809_T03.CDS or GRMZM2G163809_T06.CDS or GRMZM2G112728_T06.CDS or GRMZM2G112728_T04.CDS or GRMZM2G163809_T04.CDS or GRMZM2G112728_T02.CDS or GRMZM2G163809_T01.CDS or GRMZM2G163809_T02.CDS
   Note: Evidence and GPR from Uniprot or BRENDA

16. (2E,6E)-farnesyl-diphosphate:isopentenyl-diphosphate farnesyltranstransferase (adding 4 isopentenyl units) (R09247), EC 2.5.1.30
   3 H+, proton + 4 [PR0101] Isopentenyl_diphosphate + [PR010301] trans_trans-Farnesyl_diphosphate -> 4 Diphosphate, Pyrophosphate + all-trans-Heptaprenyl diphosphate  (chloroplast)
   Genes: GRMZM2G112728_T05.CDS or GRMZM2G163809_T05.CDS or GRMZM2G112728_T03.CDS or GRMZM2G115077_T01.CDS or GRMZM2G112728_T01.CDS or GRMZM2G163809_T03.CDS or GRMZM2G163809_T06.CDS or GRMZM2G112728_T06.CDS or GRMZM2G112728_T04.CDS or GRMZM2G163809_T04.CDS or GRMZM2G112728_T02.CDS or GRMZM2G163809_T01.CDS or GRMZM2G163809_T02.CDS
   Note: Evidence and GPR from Uniprot or BRENDA

17. (2E,6E)-farnesyl-diphosphate:isopentenyl-diphosphate farnesyltranstransferase (adding 5 isopentenyl units) (R09248), EC 2.5.1.90
   3 H+, proton + 5 [PR0101] Isopentenyl_diphosphate + [PR010301] trans_trans-Farnesyl_diphosphate -> 5 Diphosphate, Pyrophosphate + all-trans-Octaprenyl diphosphate  (chloroplast)
   Genes: GRMZM2G112728_T05.CDS or GRMZM2G163809_T05.CDS or GRMZM2G112728_T03.CDS or GRMZM2G115077_T01.CDS or GRMZM2G112728_T01.CDS or GRMZM2G163809_T03.CDS or GRMZM2G163809_T06.CDS or GRMZM2G112728_T06.CDS or GRMZM2G112728_T04.CDS or GRMZM2G163809_T04.CDS or GRMZM2G112728_T02.CDS or GRMZM2G163809_T01.CDS or GRMZM2G163809_T02.CDS
   Note: Evidence and GPR from Uniprot or BRENDA

18. 2-Phospho-4-(cytidine 5'-diphospho)-2-C-methyl-D-erythritol CMP-lyase (cyclizing) (R05637), EC 4.6.1.12
   2-Phospho-4-cytidine_5-diphospho-2-C-methyl-D-erythritol -> Cytidine 5-monophosphate + 2-C-Methyl-D-erythritol 2 4-cyclodiphosphate  (chloroplast)
   Genes: LOC102582363 or lcl_NW_006238976.1_prot_XP_006343929.1_7319

19. (2E,6E)-farnesyl diphosphate synthase (FPPS_h), EC 2.5.1.10
   [PR0101] Isopentenyl_diphosphate + Geranyl_diphosphate -> Diphosphate, Pyrophosphate + [PR010301] trans_trans-Farnesyl_diphosphate  (chloroplast)